One carbon pool by folate in Bifidobacteriaceae bacterium NR002
Subsystem of 2676754.3 (emmamglass/Gardnerella_Pangenome), a genome-scale metabolic model of Bifidobacteriaceae bacterium NR002. It holds 13 reactions and 8 genes.
The model file names no subsystems; reactions are grouped by the subsystem or pathway that their identifiers have in BiGG, VMH, KEGG or MetaCyc, so a group may be only a fragment of its pathway.
Identifiers like thep:DYI95_004580 are KEGG genes, often of other species, which seem to stand in for this genome's matching genes.

- L-Methionyl-tRNA + 10-Formyltetrahydrofolate <=> N-Formylmethionyl-tRNA + H+ + Tetrahydrofolate in the cytosol. 10-Formyltetrahydrofolate:L-methionyl-tRNA N-formyltransferase (EC 2.1.2.9), encoded by thep:DYI95_004580 or gva:HMPREF0424_0899 or tmr:Tmar_0918.
- Folate + 2 NADPH + 2 H+ <=> 2 NADP + Tetrahydrofolate in the cytosol. 5,6,7,8-Tetrahydrofolate:Nadp+ Oxidoreductase (EC 1.5.1.3), encoded by gva:HMPREF0424_0405.
- NADP + Tetrahydrofolate <=> NADPH + H+ + Dihydrofolate in the cytosol. 5,6,7,8-tetrahydrofolate:NADP+ oxidoreductase (EC 1.5.1.3), encoded by gva:HMPREF0424_0405.
- Dihydrofolate + NAD <=> NADH + H+ + Folate in the cytosol. Dihydrofolate:NAD+ oxidoreductase (EC 1.5.1.3), encoded by gva:HMPREF0424_0405.
- 2 NAD + Tetrahydrofolate <=> 2 NADH + 2 H+ + Folate in the cytosol. 5,6,7,8-Tetrahydrofolate:NAD+ oxidoreductase (EC 1.5.1.3), encoded by gva:HMPREF0424_0405.
- NADP + Dihydrofolate <=> NADPH + H+ + Folate in the cytosol. Dihydrofolate:NADP+ oxidoreductase (EC 1.5.1.3), encoded by gva:HMPREF0424_0405.
- NADH + H+ + Dihydrofolate <=> NAD + Tetrahydrofolate in the cytosol. 5,6,7,8-Tetrahydrofolate:NAD+ oxidoreductase (EC 1.5.1.3), encoded by gva:HMPREF0424_0405.
- ATP + Formate + Tetrahydrofolate <=> ADP + Phosphate + 10-Formyltetrahydrofolate in the cytosol. Formate--Tetrahydrofolate Ligase (EC 6.3.4.3), encoded by gva:HMPREF0424_1261.
- H+ + 10-Formyltetrahydrofolate <=> 5-10-Methenyltetrahydrofolate + H2O in the cytosol. Methenyltetrahydrofolate Cyclohydrolase (EC 3.5.4.9), encoded by gva:HMPREF0424_0600.
- NADPH + 5-10-Methenyltetrahydrofolate <=> 5-10-Methylenetetrahydrofolate + NADP in the cytosol. Methylenetetrahydrofolate Dehydrogenase (Nadp+) (EC 1.5.1.5), encoded by gva:HMPREF0424_0600.
- NADH + H+ + 5-10-Methylenetetrahydrofolate <=> NAD + 5-Methyltetrahydrofolate in the cytosol. 5-Methyltetrahydrofolate:Nad+ Oxidoreductase (EC 1.5.1.20), encoded by gva:HMPREF0424_0933.
- NADPH + H+ + 5-10-Methylenetetrahydrofolate <=> NADP + 5-Methyltetrahydrofolate in the cytosol. 5,10-methylenetetrahydrofolate reductase (FADH)-(NADP) (EC 1.5.1.20), encoded by gva:HMPREF0424_0933.
- N-Formyl-GAR + 2 H+ + Tetrahydrofolate <=> H2O + 5-10-Methenyltetrahydrofolate + GAR in the cytosol. N2-Formyl-N1-(5-phospho-D-ribosyl)glycinamide formyltransferase (EC 2.1.2.2), encoded by gva:HMPREF0424_1029.